AGORA2 Escherichia coli 2762100: Miscellaneous
Organism: Escherichia coli 2762100
17 reactions and 33 genes.

1. ADP:alpha-D-aldose-1-phosphate adenylyltransferase (AAPAT)
   ADP + beta-L-Aldose 1-phosphate <=> ADP-aldose + hydrogenphosphate  (cytosol)
   Genes: WP_001090386.1

2. Amide hydrolase (AMDH)
   Amide + Water <=> R total + Ammonium  (cytosol)
   Genes: WP_001298964.1 or EC2762100_RS03500

3. cyclic 2,3-diphosphoglycerate synthase (CSDPGS)
   2,3-bisphosphonato-D-glycerate(5-) + ATP + proton <=> ADP + Cyclic 2,3-bisphospho-D-glycerate + hydrogenphosphate  (cytosol)
   Genes: EC2762100_RS10025 or WP_001735626.1

4. D-Glyceraldehyde 3-phosphate phosphatase (GLYALDPP)
   L-arginine + Glyceraldehyde 3-phosphate <=> proton + L-N2-(2-Carboxyethyl)arginine + hydrogenphosphate  (cytosol)
   Genes: EC2762100_RS07375 or WP_000357259.1

5. Carboxylic Acid Dissociation (H2CO3D), EC 4.2.1.1
   Carbon dioxide + Water <=> proton + Bicarbonate  (cytosol)
   Genes: EC2762100_RS23430 or WP_000651599.1 or WP_000658652.1 or EC2762100_RS22605

6. Peptidylproline Cis-Trans-Isomerase (HMR_9492), EC 5.2.1.8
   Peptidylproline-(Omega=0) <=> Peptidylproline-(Omega=180)  (cytosol)
   Genes: WP_000861334.1 or WP_001723181.1

7. S-Adenosyl-L-Methionine:tRNA Guanine N7-Methyltransferase; (HMR_9520), EC 2.1.1.33
   tRNA-Containing-N7-Methylguanine + S-Adenosyl-L-homocysteine + proton <=> tRNA-Guanine + S-Adenosyl-L-methionine  (cytosol)
   Genes: WP_005761326.1

8. S-Adenosyl-L-Methionine:2- (3-Carboxy-3-Aminopropyl)-L-Histidine Methyltransferase (HMR_9549), EC 2.1.1.98
   Peptide-2-[3-Carboxy-3-(Methylammonio)Propyl]-L-Histidine + S-Adenosyl-L-homocysteine + proton <=> Peptide-2-(3-Carboxy-3-Aminopropyl)-L-Histidine + S-Adenosyl-L-methionine  (cytosol)
   Genes: WP_000068706.1

9. Aminoacyl-tRNA Aminoacylhydrolase (HMR_9522), EC 3.1.1.29
   N-Substituted-Aminoacyl-tRNA + Water => N-Substituted-Amino-Acid + tRNA  (cytosol)
   Genes: EC2762100_RS04155

10. alcohol:NAD+ oxidoreductase (OHNADOR)
   2-Hydroxymethylnaphthalene + Nicotinamide adenine dinucleotide <=> 2-Naphthaldehyde + proton + Nicotinamide adenine dinucleotide - reduced  (cytosol)
   Genes: EC2762100_RS18095 or WP_001301151.1 or WP_001058802.1 or EC2762100_RS16865 or EC2762100_RS01955 or EC2762100_RS22665 or WP_000741518.1 or EC2762100_RS05405 or EC2762100_RS29355 or WP_071596638.1

11. alcohol:NAD+ oxidoreductase (OHOR)
   1-Hydroxymethylnaphthalene + Nicotinamide adenine dinucleotide <=> 1-Naphthaldehyde + proton + Nicotinamide adenine dinucleotide - reduced  (cytosol)
   Genes: EC2762100_RS29355 or EC2762100_RS05405 or WP_000741518.1 or EC2762100_RS22665 or WP_071596638.1 or WP_001058802.1 or WP_001301151.1 or EC2762100_RS18095 or EC2762100_RS01955 or EC2762100_RS16865

12. Orthophosphoric-monoester phosphohydrolase (alkaline optimum) (OPMEPH)
   Water + Phosphate monoester <=> proton + alcohol + hydrogenphosphate  (cytosol)
   Genes: WP_001464790.1

13. NAD+:peptide-diphthamide N-(ADP-D-ribosyl)transferase (PDT)
   Nicotinamide adenine dinucleotide + Peptide diphthamide <=> proton + Nicotinamide + Peptide N-(ADP-D-ribosyl)diphthamide  (cytosol)
   Genes: WP_000477811.1 or EC2762100_RS01140

14. primary_alcohol:NAD+ oxidoreductase (POHNADOR)
   Primary alcohol + Nicotinamide adenine dinucleotide <=> Aldehyde + proton + Nicotinamide adenine dinucleotide - reduced  (cytosol)
   Genes: EC2762100_RS18095 or WP_001301151.1 or WP_001058802.1 or EC2762100_RS16865 or EC2762100_RS01955 or WP_000741518.1 or EC2762100_RS05405 or EC2762100_RS22665 or EC2762100_RS29355 or WP_071596638.1

15. [Acetyl-CoA carboxylase] phosphate phosphohydrolase (PPH)
   [Acetyl-CoA carboxylase] phosphate + Water <=> [Acetyl-CoA carboxylase] + proton + hydrogenphosphate  (cytosol)
   Genes: WP_000057871.1 or WP_000482901.1

16. Peroxidase (Multiple Substrates) (PRDX), EC 1.11.1.21, 1.11.1.6, 1.11.1.7
   Hydrogen peroxide + methanol => formaldehyde + 2 Water  (cytosol)
   Genes: (EC2762100_RS03570 or EC2762100_RS15690) or EC2762100_RS03570

17. Secondary_alcohol:NAD+ oxidoreductase (SOHOR)
   Secondary alcohol + Nicotinamide adenine dinucleotide <=> proton + Ketone + Nicotinamide adenine dinucleotide - reduced  (cytosol)
   Genes: EC2762100_RS01955 or EC2762100_RS16865 or WP_001058802.1 or WP_001301151.1 or EC2762100_RS18095 or WP_071596638.1 or EC2762100_RS29355 or EC2762100_RS22665 or WP_000741518.1 or EC2762100_RS05405

Genes: WP_001090386.1, WP_001298964.1, EC2762100_RS03500, EC2762100_RS10025, WP_001735626.1, EC2762100_RS07375, WP_000357259.1, EC2762100_RS23430, WP_000651599.1, WP_000658652.1, EC2762100_RS22605, WP_000861334.1, WP_001723181.1, WP_005761326.1, EC2762100_RS04155, WP_000068706.1, EC2762100_RS18095, WP_001301151.1, WP_001058802.1, EC2762100_RS16865, EC2762100_RS01955, EC2762100_RS22665, WP_000741518.1, EC2762100_RS05405, EC2762100_RS29355, WP_071596638.1, WP_001464790.1, WP_000477811.1, EC2762100_RS01140, WP_000057871.1, WP_000482901.1, EC2762100_RS03570, EC2762100_RS15690